A KEGG organism pathway
Organism: Aphelocoma coerulescens (scrub jay) (Eukaryotes > Animals > Birds > Passeriformes)
The steps and any description are KEGG's general ones. This genome's genes are matched to them by orthology.
Only part of this genome's gene assignments is listed here. (part 7 of 12)

Further reactions:
  Retinol <=> Retinal. Retinol + NAD+ <=> Retinal + NADH + H+ (R02124, EC 1.1.1.1, 1.1.1.105). Catalysed by S-(hydroxymethyl)glutathione dehydrogenase / alcohol dehydrogenase: 138109533; alcohol dehydrogenase 1/7: 138109536; dehydrogenase/reductase SDR family member 7C: DHRS7C (138120135).
  Retinal <=> beta-Carotene. beta-Carotene + Oxygen <=> 2 Retinal (R00032, EC 1.13.11.63). Catalysed by beta-carotene 15,15'-dioxygenase: BCO1 (138116836).
  Retinal <=> Retinoate. Retinal + NAD+ + H2O <=> Retinoate + NADH + H+ (R02123, EC 1.2.1.36). Catalysed by retinal dehydrogenase: ALDH1A1 (138102955), ALDH1A3 (138116331), ALDH1A2 (138116679).
  Retinoate <=> all-trans-4-Hydroxyretinoic acid. Retinoate + [Reduced NADPH---hemoprotein reductase] + Oxygen <=> all-trans-4-Hydroxyretinoic acid + [Oxidized NADPH---hemoprotein reductase] + H2O (R08392, EC 1.14.14.-). Catalysed by cytochrome P450 family 2 subfamily W1: CYP2W1 (138118545); cytochrome P450 family 26 subfamily A: CYP26A1 (138112838); cytochrome P450 family 26 subfamily B: CYP26B1 (138109210); cytochrome P450 family 26 subfamily C: CYP26C1 (138112839).
  Retinal <=> Retinoate. Retinal + Oxygen + H2O <=> Retinoate + Hydrogen peroxide (R02125, EC 1.2.3.1). Catalysed by aldehyde oxidase: AOX1 (138113612).
  Links Retinol and Retinyl ester. Acyl-CoA + Retinol <=> CoA + Retinyl ester (R02366, EC 2.3.1.76). Catalysed by diacylglycerol O-acyltransferase 1: 138101690.
  Links Retinyl ester and 11-cis-Retinol. Retinyl ester + H2O <=> 11-cis-Retinol + Fatty acid (R08388, EC 3.1.1.64). Catalysed by retinoid isomerohydrolase / lutein isomerase: RPE65 (138114345).
  11-cis-Retinol <=> 11-cis-Retinyl palmitate. Palmitoyl-CoA + 11-cis-Retinol <=> CoA + 11-cis-Retinyl palmitate (R08381, EC 2.3.1.76). Catalysed by diacylglycerol O-acyltransferase 1: 138101690.
  11-cis-Retinol <=> 11-cis-Retinyl palmitate. Palmitoylphosphatidylcholine + 11-cis-Retinol <=> 11-cis-Retinyl palmitate + 2-Acyl-sn-glycero-3-phosphocholine (R08389, EC 2.3.1.135). Catalysed by phosphatidylcholine-retinol O-acyltransferase: LRAT (138109020).
  Retinol <=> Retinal. Retinol + NADP+ <=> Retinal + NADPH + H+ (R08379, EC 1.1.1.300, 1.1.1.-). Catalysed by short-chain dehydrogenase/reductase 3: DHRS3 (138121550); retinol dehydrogenase 8: RDH8 (138100222), 138113885; retinol dehydrogenase 10: RDH10 (138105214); retinol dehydrogenase 12: 138111582.
  Links Retinol and Retinyl ester. Phosphatidylcholine + Retinol <=> 2-Acyl-sn-glycero-3-phosphocholine + Retinyl ester (R08387, EC 2.3.1.135). Catalysed by phosphatidylcholine-retinol O-acyltransferase: LRAT.
  CoA <=> Acyl-carrier protein. CoA + Apo-[acyl-carrier protein] <=> Adenosine 3',5'-bisphosphate + Acyl-carrier protein (R01625, EC 2.7.8.-). Catalysed by 4'-phosphopantetheinyl transferase: AASDHPPT (138110035).
  Pantetheine 4'-phosphate <=> Dephospho-CoA. Dephospho-CoA + H2O <=> Pantetheine 4'-phosphate + AMP (R03036, EC 3.6.1.9). Catalysed by ectonucleotide pyrophosphatase/phosphodiesterase family member 1/3: 138108305, ENPP3 (138108306).
  Acetyl-CoA <=> Malonyl-CoA. Malonyl-CoA <=> Acetyl-CoA + CO2 (R00233, EC 4.1.1.9). Catalysed by malonyl-CoA decarboxylase: MLYCD (138116898).
  Malonyl-CoA <=> Very-long-chain 3-oxoacyl-CoA. Very-long-chain acyl-CoA + Malonyl-CoA <=> Very-long-chain 3-oxoacyl-CoA + CO2 + CoA (R10825, EC 2.3.1.199). Catalysed by elongation of very long chain fatty acids protein 6: ELOVL6, ELOVL3; elongation of very long chain fatty acids protein 2: ELOVL2 (138106835); elongation of very long chain fatty acids protein 5: ELOVL5 (138108576); elongation of very long chain fatty acids protein 1: ELOVL1 (138114060); elongation of very long chain fatty acids protein 4: ELOVL4 (138108504); elongation of very long chain fatty acids protein 7: ELOVL7 (138103596).
  Acetoacetyl-CoA <=> Acetoacetate. Succinyl-CoA + Acetoacetate <=> Succinate + Acetoacetyl-CoA (R00410, EC 2.8.3.5). Catalysed by 3-oxoacid CoA-transferase: OXCT1 (138102961).
  Acetoacetyl-CoA <=> Acetoacetate. ATP + Acetoacetate + CoA <=> AMP + Diphosphate + Acetoacetyl-CoA (R01357, EC 6.2.1.16). Catalysed by acetoacetyl-CoA synthetase: AACS (138119476).
  Cholesterol <=> Cholesterol sulfate. Cholesterol + Sulfate <=> Cholesterol sulfate + H2O (R08941, EC 3.1.6.2). Catalysed by steryl-sulfatase: STS (138104603).
  3alpha,7alpha-Dihydroxy-5beta-cholestane <=> 3alpha,7alpha,12alpha-Trihydroxy-5beta-cholestane. 3alpha,7alpha-Dihydroxy-5beta-cholestane + [Reduced NADPH---hemoprotein reductase] + Oxygen <=> 3alpha,7alpha,12alpha-Trihydroxy-5beta-cholestane + [Oxidized NADPH---hemoprotein reductase] + H2O (R07204, EC 1.14.14.139). Catalysed by sterol 12-alpha-hydroxylase: CYP8B1.
  Episterol <=> 5,7,24(28)-Ergostatrienol. Episterol + 2 Ferrocytochrome b5 + Oxygen + 2 H+ <=> 5,7,24(28)-Ergostatrienol + 2 Ferricytochrome b5 + 2 H2O (R07505). Catalysed by Delta7-sterol 5-desaturase: SC5D.
  24-Methylenecholesterol <=> 24-epi-Campesterol. 24-Methylenecholesterol + NADPH + H+ <=> 24-epi-Campesterol + NADP+ (R11096, EC 1.3.1.-). Catalysed by Delta24-sterol reductase: DHCR24.
  beta-Alanine <=> beta-Alanyl-L-lysine. ATP + L-Lysine + beta-Alanine <=> ADP + Orthophosphate + beta-Alanyl-L-lysine (R00910, EC 6.3.2.11). Catalysed by carnosine synthase: CARNS1 (138112105).
  beta-Alanine <=> Carnosine. ATP + L-Histidine + beta-Alanine <=> ADP + Orthophosphate + Carnosine (R01164, EC 6.3.2.11). Catalysed by carnosine synthase: CARNS1.
  Carnosine <=> beta-Alanyl-N(pi)-methyl-L-histidine. S-Adenosyl-L-methionine + Carnosine <=> S-Adenosyl-L-homocysteine + beta-Alanyl-N(pi)-methyl-L-histidine (R02144, EC 2.1.1.22). Catalysed by carnosine N-methyltransferase: CARNMT1 (138103909); carnosine N-methyltransferase: 138113403.
  beta-Alanine <=> Carnosine. Carnosine + H2O <=> beta-Alanine + L-Histidine (R01166, EC 3.4.13.18, 3.4.13.20). Catalysed by beta-Ala-His dipeptidase: CNDP1 (138104946); cytosolic nonspecific dipeptidase: CNDP2 (138104947).
  beta-Alanine + N(pi)-Methyl-L-histidine <=> beta-Alanyl-N(pi)-methyl-L-histidine. ATP + N(pi)-Methyl-L-histidine + beta-Alanine <=> ADP + Orthophosphate + beta-Alanyl-N(pi)-methyl-L-histidine (R03286, EC 6.3.2.11). Catalysed by carnosine synthase: CARNS1.
  beta-Alanine + N(pi)-Methyl-L-histidine <=> beta-Alanyl-N(pi)-methyl-L-histidine. beta-Alanyl-N(pi)-methyl-L-histidine + H2O <=> beta-Alanine + N(pi)-Methyl-L-histidine (R03288, EC 3.4.13.20). Catalysed by beta-Ala-His dipeptidase: CNDP1.
  3-Oxopropanoate <=> beta-Alanine. beta-Alanine + 2-Oxoglutarate <=> 3-Oxopropanoate + L-Glutamate (R00908, EC 2.6.1.19). Catalysed by 4-aminobutyrate aminotransferase / (S)-3-amino-2-methylpropionate transaminase: ABAT.
  Propanoyl-CoA <=> (S)-Methylmalonyl-CoA. (S)-Methylmalonyl-CoA <=> Propanoyl-CoA + CO2 (R00923, EC 4.1.1.-). Catalysed by ethylmalonyl-CoA/methylmalonyl-CoA decarboxylase: ECHDC1 (138108325).
  Methylmalonate <=> (R)-Methylmalonyl-CoA. Methylmalonate + CoA + ATP <=> (R)-Methylmalonyl-CoA + AMP + Diphosphate (R03383, EC 6.2.1.-). Catalysed by malonyl-CoA/methylmalonyl-CoA synthetase: ACSF3 (138116846).
  Propanoyl-CoA <=> 2-Methylacetoacetyl-CoA. Propanoyl-CoA + Acetyl-CoA <=> CoA + 2-Methylacetoacetyl-CoA (R00927, EC 2.3.1.16). Catalysed by acetyl-CoA acyltransferase 2: ACAA2; acetyl-CoA acyltransferase: HADHB; acetyl-CoA acyltransferase 1: ACAA1.
  Propanoyl-CoA <=> Enzyme N6-(S-propyldihydrolipoyl)lysine. Propanoyl-CoA + Enzyme N6-(dihydrolipoyl)lysine <=> CoA + Enzyme N6-(S-propyldihydrolipoyl)lysine (R10998, EC 2.3.1.168). Catalysed by 2-oxoisovalerate dehydrogenase E2 component (dihydrolipoyl transacylase): DBT.
  L-Glutamate <=> L-Glutamine. L-Glutamine + H2O <=> L-Glutamate + Ammonia (R00256, EC 3.5.1.2, 6.3.5.5). Catalysed by glutaminase: GLS (138113553); carbamoyl-phosphate synthase / aspartate carbamoyltransferase / dihydroorotase: CAD.
  2-Oxoglutaramate <=> 2-Oxoglutarate. 2-Oxoglutaramate + H2O <=> 2-Oxoglutarate + Ammonia (R00269, EC 3.5.1.3). Catalysed by omega-amidase: NIT2 (138113307).
  L-Glutamate <=> (S)-1-Pyrroline-5-carboxylate. (S)-1-Pyrroline-5-carboxylate + NAD+ + 2 H2O <=> L-Glutamate + NADH + H+ (R00707, EC 1.2.1.88). Catalysed by 1-pyrroline-5-carboxylate dehydrogenase: ALDH4A1.
  2-Oxoglutarate <=> L-Glutamate. L-Glutamate + NAD+ + H2O <=> 2-Oxoglutarate + Ammonia + NADH + H+ (R00243, EC 1.4.1.3). Catalysed by glutamate dehydrogenase (NAD(P)+): GLUD1.
  Glycine + 2-Oxoglutarate <=> Glyoxylate + L-Glutamate. Glycine + H2O + Oxygen <=> Glyoxylate + Ammonia + Hydrogen peroxide (R00366, EC 1.4.3.3). Catalysed by D-amino-acid oxidase: DAO (138119425).
  Glyoxylate <=> Glycolate. Glycolate + NADP+ <=> Glyoxylate + NADPH + H+ (R00465, EC 1.1.1.79). Catalysed by glyoxylate/hydroxypyruvate reductase: GRHPR.
  Glyoxylate <=> (4R)-4-Hydroxy-2-oxoglutarate. (4R)-4-Hydroxy-2-oxoglutarate <=> Pyruvate + Glyoxylate (R00471, EC 4.1.3.16). Catalysed by 4-hydroxy-2-oxoglutarate aldolase: HOGA1 (138112847).
  (4R)-4-Hydroxy-2-oxoglutarate <=> L-erythro-4-Hydroxyglutamate. L-erythro-4-Hydroxyglutamate + 2-Oxoglutarate <=> (4R)-4-Hydroxy-2-oxoglutarate + L-Glutamate (R05052, EC 2.6.1.1). Catalysed by aspartate aminotransferase, cytoplasmic: GOT1; aspartate aminotransferase, mitochondrial: GOT2.
  L-erythro-4-Hydroxyglutamate <=> L-1-Pyrroline-3-hydroxy-5-carboxylate. L-1-Pyrroline-3-hydroxy-5-carboxylate + NAD+ + 2 H2O <=> L-erythro-4-Hydroxyglutamate + NADH + H+ (R04444, EC 1.2.1.88). Catalysed by 1-pyrroline-5-carboxylate dehydrogenase: ALDH4A1.
  L-erythro-4-Hydroxyglutamate <=> L-1-Pyrroline-3-hydroxy-5-carboxylate. L-1-Pyrroline-3-hydroxy-5-carboxylate + NADP+ + 2 H2O <=> L-erythro-4-Hydroxyglutamate + NADPH + H+ (R04445, EC 1.2.1.88). Catalysed by 1-pyrroline-5-carboxylate dehydrogenase: ALDH4A1.
  L-erythro-4-Hydroxyglutamate <=> L-4-Hydroxyglutamate semialdehyde. L-erythro-4-Hydroxyglutamate + NADH + H+ <=> L-4-Hydroxyglutamate semialdehyde + NAD+ + H2O (R05051, EC 1.2.1.88). Catalysed by 1-pyrroline-5-carboxylate dehydrogenase: ALDH4A1.
  L-Serine + Glyoxylate <=> Glycine + Hydroxypyruvate. L-Serine + Pyruvate <=> Hydroxypyruvate + L-Alanine (R00585, EC 2.6.1.51). Catalysed by alanine-glyoxylate transaminase / serine-glyoxylate transaminase / serine-pyruvate transaminase: AGXT.
  Pyridoxine <=> Pyridoxine phosphate. ATP + Pyridoxine <=> ADP + Pyridoxine phosphate (R01909, EC 2.7.1.35). Catalysed by pyridoxine kinase: PDXK (138113603).
  Pyridoxine <=> Pyridoxine phosphate. Pyridoxine + Orthophosphate <=> Pyridoxine phosphate + H2O (R01911, EC 3.1.3.74). Catalysed by pyridoxal phosphatase: PDXP (138104077); pyridoxal phosphate phosphatase PHOSPHO2: PHOSPHO2 (138112992).
  Hydroxypyruvate <=> 2-Hydroxy-3-oxopropanoate (R01394, EC 5.3.1.22). Catalysed by hydroxypyruvate isomerase: HYI (138114063).
  Glycine <=> L-2-Amino-3-oxobutanoic acid. Acetyl-CoA + Glycine <=> CoA + L-2-Amino-3-oxobutanoic acid (R00371, EC 2.3.1.29). Catalysed by glycine C-acetyltransferase: GCAT (138104070).
  Glycine <=> L-Threonine. L-Threonine <=> Glycine + Acetaldehyde (R00751, EC 4.1.2.48). Catalysed by threonine aldolase: 138120122.
  L-Threonine <=> L-2-Amino-3-oxobutanoic acid. L-Threonine + NAD+ <=> L-2-Amino-3-oxobutanoic acid + NADH + H+ (R01465, EC 1.1.1.103). Catalysed by threonine 3-dehydrogenase: 138108758.
  L-Aspartate <=> N-Acetyl-L-aspartate. Acetyl-CoA + L-Aspartate <=> CoA + N-Acetyl-L-aspartate (R00487, EC 2.3.1.17). Catalysed by aspartate N-acetyltransferase: ASPNAT (138110020).
  L-Aspartate <=> N-Acetyl-L-aspartate. N-Acetyl-L-aspartate + H2O <=> Acetate + L-Aspartate (R00488, EC 3.5.1.15). Catalysed by aspartoacylase: ASPA (138120432).
  D-Aspartate <=> Oxaloacetate. D-Aspartate + H2O + Oxygen <=> Oxaloacetate + Ammonia + Hydrogen peroxide (R00359, EC 1.4.3.1). Catalysed by D-aspartate oxidase: DDO (138108391).
  Acetate <=> Acetyl-CoA. Acetyl-CoA + H2O <=> CoA + Acetate (R00227, EC 3.1.2.1). Catalysed by acetyl-CoA hydrolase: ACOT12 (138103652).
  Acetate <=> Acetyl adenylate. ATP + Acetate <=> Diphosphate + Acetyl adenylate (R00316, EC 6.2.1.1). Catalysed by acetyl-CoA synthetase: ACSS1, 138111686, ACSS2.
  Acetyl adenylate <=> Acetyl-CoA. Acetyl adenylate + CoA <=> AMP + Acetyl-CoA (R00236, EC 6.2.1.1). Catalysed by acetyl-CoA synthetase: ACSS1, 138111686, ACSS2.
  Acetaldehyde <=> Acetate. Acetaldehyde + NAD+ + H2O <=> Acetate + NADH + H+ (R00710, EC 1.2.1.3). Catalysed by aldehyde dehydrogenase (NAD+): ALDH16A1, ALDH2, 138120429, 138120747; aldehyde dehydrogenase family 9 member A1: ALDH9A1; aldehyde dehydrogenase family 7 member A1: ALDH7A1.
  Acetaldehyde <=> Acetate. Acetaldehyde + NADP+ + H2O <=> Acetate + NADPH + H+ (R00711, EC 1.2.1.5). Catalysed by aldehyde dehydrogenase (NAD(P)+): 138110738.
  Pyruvate <=> (R)-Lactate. (R)-Lactate + 2 Ferricytochrome c <=> Pyruvate + 2 Ferrocytochrome c + 2 H+ (R00197, EC 1.1.2.4). Catalysed by D-lactate dehydrogenase (cytochrome): LDHD (138116795).
  Acetyl phosphate <=> Acetate. Acetyl phosphate + H2O <=> Acetate + Orthophosphate (R00317, EC 3.6.1.7). Catalysed by acylphosphatase: ACYP2 (138107531), ACYP1 (138111700).
  Pyruvate <=> Acetyl-CoA. Pyruvate + CoA + NAD+ <=> Acetyl-CoA + CO2 + NADH + H+ (R00209, EC 1.2.1.104). Catalysed by pyruvate dehydrogenase E1 component subunit alpha: PDHA1 (138103721); pyruvate dehydrogenase E1 component subunit beta: PDHB (138117819); dihydrolipoyl dehydrogenase: DLD; pyruvate dehydrogenase E2 component (dihydrolipoyllysine-residue acetyltransferase): DLAT (138098251).
  Pyruvate <=> (S)-Lactate. (S)-Lactate + NAD+ <=> Pyruvate + NADH + H+ (R00703, EC 1.1.1.27). Catalysed by L-lactate dehydrogenase: LDHB (138104268), 138111329.
  Pyruvate <=> L-Cysteine. L-Cysteine + H2O <=> Hydrogen sulfide + Pyruvate + Ammonia (R00782, EC 4.4.1.1, 4.4.1.13). Catalysed by kynurenine---oxoglutarate transaminase / cysteine-S-conjugate beta-lyase / glutamine---phenylpyruvate transaminase: KYAT3, KYAT1; cystathionine gamma-lyase: CTH.
  L-Cystine <=> Thiocysteine. L-Cystine + H2O <=> Pyruvate + Ammonia + Thiocysteine (R02408, EC 4.4.1.1, 4.4.1.13). Catalysed by kynurenine---oxoglutarate transaminase / cysteine-S-conjugate beta-lyase / glutamine---phenylpyruvate transaminase: KYAT3, KYAT1; cystathionine gamma-lyase: CTH.
  L-Cysteate <=> 3-Sulfopyruvate. L-Cysteate + 2-Oxoglutarate <=> 3-Sulfopyruvate + L-Glutamate (R02433, EC 2.6.1.1). Catalysed by aspartate aminotransferase, cytoplasmic: GOT1; aspartate aminotransferase, mitochondrial: GOT2.
  Pyruvate <=> Mercaptopyruvate. Mercaptopyruvate + Thioredoxin <=> Hydrogen sulfide + Pyruvate + Thioredoxin disulfide (R03105, EC 2.8.1.2). Catalysed by thiosulfate/3-mercaptopyruvate sulfurtransferase: MPST (138104090), TST (138104091).
  Mercaptopyruvate <=> L-Cysteine. L-Cysteine + 2-Oxoglutarate <=> Mercaptopyruvate + L-Glutamate (R00895, EC 2.6.1.3). Catalysed by cysteine transaminase: CISD1 (138112152).
  3-Sulfinylpyruvate <=> 3-Sulfino-L-alanine. 3-Sulfino-L-alanine + 2-Oxoglutarate <=> 3-Sulfinylpyruvate + L-Glutamate (R02619, EC 2.6.1.1). Catalysed by aspartate aminotransferase, cytoplasmic: GOT1; aspartate aminotransferase, mitochondrial: GOT2.
  3-Sulfino-L-alanine <=> L-Cysteine. L-Cysteine + Oxygen <=> 3-Sulfino-L-alanine (R00893, EC 1.13.11.20). Catalysed by cysteine dioxygenase: CDO1 (138103026).
  L-Cysteine + [Enzyme]-cysteine <=> [Enzyme]-S-sulfanylcysteine. [Enzyme]-cysteine + L-Cysteine <=> [Enzyme]-S-sulfanylcysteine + L-Alanine (R07460, EC 2.8.1.7). Catalysed by cysteine desulfurase: NFS1 (138120813).
  3-Sulfino-L-alanine <=> Hypotaurine. 3-Sulfino-L-alanine <=> Hypotaurine + CO2 (R02466, EC 4.1.1.15). Catalysed by glutamate decarboxylase: GAD2, GAD1.
  Taurine <=> L-Cysteate. L-Cysteate <=> Taurine + CO2 (R01682, EC 4.1.1.15). Catalysed by glutamate decarboxylase: GAD2, GAD1.
  Mercaptopyruvate <=> L-Cysteine. L-Cysteine + 2-Oxoglutarate <=> Mercaptopyruvate + Glutamate (R00896, EC 2.6.1.1). Catalysed by aspartate aminotransferase, cytoplasmic: GOT1; aspartate aminotransferase, mitochondrial: GOT2.
  Phosphoenolpyruvate <=> Pyruvate. Nucleoside triphosphate + Pyruvate <=> NDP + Phosphoenolpyruvate (R02320, EC 2.7.1.40). Catalysed by pyruvate kinase: PKM.
  Oxaloacetate <=> L-Aspartate. L-Aspartate + H2O + Oxygen <=> Oxaloacetate + Ammonia + Hydrogen peroxide (R00357, EC 1.4.3.2). Catalysed by L-amino-acid oxidase: IL4I1.
  2-Oxoglutarate <=> Succinyl-CoA. 2-Oxoglutarate + CoA + NAD+ <=> Succinyl-CoA + CO2 + NADH + H+ (R08549, EC 1.2.1.105). Catalysed by 2-oxoglutarate dehydrogenase E1 component: OGDHL, OGDH; dihydrolipoyl dehydrogenase: DLD; 2-oxoglutarate dehydrogenase E2 component (dihydrolipoamide succinyltransferase): DLST.
  D-Glutamate <=> D-Glutamine. D-Glutamine + H2O <=> D-Glutamate + Ammonia (R01579, EC 3.5.1.2). Catalysed by glutaminase: GLS.
  D-Glutamate <=> 5-Oxo-D-proline. D-Glutamate <=> 5-Oxo-D-proline + H2O (R01583, EC 4.2.1.48). Catalysed by D-glutamate cyclase: DGLUCY (138111768).
  trans,trans-Farnesyl diphosphate <=> Squalene. 2 trans,trans-Farnesyl diphosphate + NADPH + H+ <=> Squalene + 2 Diphosphate + NADP+ (R06223, EC 2.5.1.21). Catalysed by farnesyl-diphosphate farnesyltransferase: FDFT1.
  Lanosterol <=> 4,4-Dimethyl-5alpha-cholesta-8,14,24-trien-3beta-ol. Lanosterol + 6 Reduced ferredoxin + 6 H+ + 3 Oxygen <=> 4,4-Dimethyl-5alpha-cholesta-8,14,24-trien-3beta-ol + Formate + 6 Oxidized ferredoxin + 4 H2O (R12323, EC 1.14.15.36). Catalysed by sterol 14alpha-demethylase: CYP51A1.
  Zymosterol <=> 5alpha-Cholesta-7,24-dien-3beta-ol (R04804, EC 5.3.3.5). Catalysed by cholestenol Delta-isomerase: 138100429.
  Desmosterol <=> Cholesterol. Cholesterol + NADP+ <=> Desmosterol + H+ + NADPH (R01457, EC 1.3.1.72). Catalysed by Delta24-sterol reductase: DHCR24.
  7-Dehydrodesmosterol <=> 7-Dehydrocholesterol. 7-Dehydrodesmosterol + NADPH + H+ <=> 7-Dehydrocholesterol + NADP+ (R07507, EC 1.3.1.72). Catalysed by Delta24-sterol reductase: DHCR24.
  Lathosterol <=> 5alpha-Cholesta-7,24-dien-3beta-ol. Lathosterol + NADP+ <=> 5alpha-Cholesta-7,24-dien-3beta-ol + NADPH + H+ (R05703, EC 1.3.1.72). Catalysed by Delta24-sterol reductase: DHCR24.
  2-Methylpropanoyl-CoA <=> 2-Methylprop-2-enoyl-CoA. 2-Methylpropanoyl-CoA + Acceptor <=> 2-Methylprop-2-enoyl-CoA + Reduced acceptor (R02661, EC 1.3.8.1, 1.3.8.5, 1.3.8.7, 1.3.99.-). Catalysed by butyryl-CoA dehydrogenase: ACADS; acyl-CoA dehydrogenase: 138102179, ACADM; short-chain 2-methylacyl-CoA dehydrogenase: ACADSB; isobutyryl-CoA dehydrogenase: ACAD8 (138098341).
  2-Methylprop-2-enoyl-CoA <=> (S)-3-Hydroxyisobutyryl-CoA. 2-Methylprop-2-enoyl-CoA + H2O <=> (S)-3-Hydroxyisobutyryl-CoA (R04224, EC 4.2.1.17). Catalysed by enoyl-CoA hydratase: ECHS1; enoyl-CoA hydratase / 3-hydroxyacyl-CoA dehydrogenase / 3,2-trans-enoyl-CoA isomerase: EHHADH; enoyl-CoA hydratase / long-chain 3-hydroxyacyl-CoA dehydrogenase: HADHA.
  (S)-3-Hydroxyisobutyryl-CoA <=> (S)-3-Hydroxyisobutyrate. (S)-3-Hydroxyisobutyryl-CoA + H2O <=> CoA + (S)-3-Hydroxyisobutyrate (R05064, EC 3.1.2.4). Catalysed by 3-hydroxyisobutyryl-CoA hydrolase: HIBCH.
  (S)-3-Hydroxyisobutyrate <=> (S)-Methylmalonate semialdehyde. (S)-3-Hydroxyisobutyrate + NAD+ <=> (S)-Methylmalonate semialdehyde + NADH + H+ (R05066, EC 1.1.1.31). Catalysed by 3-hydroxyisobutyrate dehydrogenase: HIBADH (138106503).
  (S)-Methylmalonate semialdehyde <=> Propanoyl-CoA. (S)-Methylmalonate semialdehyde + CoA + NAD+ <=> Propanoyl-CoA + CO2 + NADH + H+ (R00935, EC 1.2.1.27). Catalysed by malonate-semialdehyde dehydrogenase (acetylating) / methylmalonate-semialdehyde dehydrogenase: ALDH6A1.
  (S)-Methylmalonate semialdehyde <=> Methylmalonate. (S)-Methylmalonate semialdehyde + NAD+ + H2O <=> Methylmalonate + NADH + H+ (R03869, EC 1.2.1.3). Catalysed by aldehyde dehydrogenase (NAD+): ALDH16A1, ALDH2, 138120429, 138120747; aldehyde dehydrogenase family 9 member A1: ALDH9A1; aldehyde dehydrogenase family 7 member A1: ALDH7A1.
  (S)-Methylmalonate semialdehyde <=> Methylmalonate. Methylmalonate + Hydrogen peroxide <=> (S)-Methylmalonate semialdehyde + Oxygen + H2O (R03871, EC 1.2.3.1). Catalysed by aldehyde oxidase: AOX1.
  (S)-Methylmalonate semialdehyde <=> L-3-Aminoisobutanoate. L-3-Aminoisobutanoate + 2-Oxoglutarate <=> (S)-Methylmalonate semialdehyde + L-Glutamate (R04188, EC 2.6.1.22). Catalysed by 4-aminobutyrate aminotransferase / (S)-3-amino-2-methylpropionate transaminase: ABAT.
  2-Methylpropanoyl-CoA <=> [Dihydrolipoyllysine-residue (2-methylpropanoyl)transferase] S-(2-methylpropanoyl)dihydrolipoyllysine. 2-Methylpropanoyl-CoA + Enzyme N6-(dihydrolipoyl)lysine <=> CoA + [Dihydrolipoyllysine-residue (2-methylpropanoyl)transferase] S-(2-methylpropanoyl)dihydrolipoyllysine (R02662, EC 2.3.1.168). Catalysed by 2-oxoisovalerate dehydrogenase E2 component (dihydrolipoyl transacylase): DBT.
  (9Z,12Z,15Z)-Octadecatrienoic acid <=> Phosphatidylcholine. Phosphatidylcholine + H2O <=> 1-Acyl-sn-glycero-3-phosphocholine + (9Z,12Z,15Z)-Octadecatrienoic acid (R07859, EC 3.1.1.4). Catalysed by secretory phospholipase A2: PLA2G12A (138109623), PLA2G12B (138112198), 138112709, PLA2G10 (138118957), PLA2G1B (138119264), PLA2G3 (138119405), PROCA1 (138120775), 138121433, 138121435; phospholipase B1, membrane-associated: PLB1 (138107916); cytosolic phospholipase A2: 138111507, PLA2G4A (138113902); calcium-independent phospholipase A2: PLA2G6 (138104058).
  Phosphatidylcholine <=> Phosphatidate. Phosphatidylcholine + H2O <=> Phosphatidate + Choline (R01310, EC 3.1.4.4). Catalysed by phospholipase D1/2: PLD1 (138114831); phospholipase D3/4: PLD3 (138100466), PLD4 (138110881).
  Phosphatidylcholine <=> Phosphatidylserine. Phosphatidylcholine + L-Serine <=> Phosphatidylserine + Choline (R07377). Catalysed by phosphatidylserine synthase 1: PTDSS1 (138105348).
  Phenylpyruvate <=> 2-Hydroxy-3-phenylpropenoate (R01378, EC 5.3.2.1). Catalysed by phenylpyruvate tautomerase: 138119355.
  L-Phenylalanine <=> Phenylpyruvate. L-Phenylalanine + H2O + Oxygen <=> Phenylpyruvate + Ammonia + Hydrogen peroxide (R00689, EC 1.4.3.2). Catalysed by L-amino-acid oxidase: IL4I1.
  Phenylacetic acid <=> Phenylacetaldehyde. Phenylacetaldehyde + NAD+ + H2O <=> Phenylacetic acid + NADH + H+ (R02536, EC 1.2.1.5). Catalysed by aldehyde dehydrogenase (NAD(P)+): 138110738.
  Phenylacetic acid <=> Phenylacetaldehyde. Phenylacetaldehyde + NADP+ + H2O <=> Phenylacetic acid + NADPH + H+ (R02537, EC 1.2.1.5). Catalysed by aldehyde dehydrogenase (NAD(P)+): 138110738.
  3-Fumarylpyruvate <=> Fumarate + Pyruvate. 3-Fumarylpyruvate + H2O <=> Fumarate + Pyruvate (R01085, EC 3.7.1.5). Catalysed by acylpyruvate hydrolase: FAHD1 (138118968).
  Gentisate aldehyde <=> 2,5-Dihydroxybenzoate. 2,5-Dihydroxybenzoate + Hydrogen peroxide <=> Gentisate aldehyde + Oxygen + H2O (R02657, EC 1.2.3.1). Catalysed by aldehyde oxidase: AOX1.
  L-Phenylalanine <=> Phenethylamine. L-Phenylalanine <=> Phenethylamine + CO2 (R00699, EC 4.1.1.28). Catalysed by aromatic-L-amino-acid/L-tryptophan decarboxylase: DDC.
  L-Phenylalanine <=> L-Tyrosine. Tetrahydrobiopterin + L-Phenylalanine + Oxygen <=> Dihydrobiopterin + L-Tyrosine + H2O (R01795, EC 1.14.16.1). Catalysed by phenylalanine-4-hydroxylase: PAH (138104154).
  L-Tyrosine + 3,4-Dihydroxy-L-phenylalanine <=> Dopaquinone. 3,4-Dihydroxy-L-phenylalanine + L-Tyrosine + Oxygen <=> Dopaquinone + 3,4-Dihydroxy-L-phenylalanine + H2O (R02078, EC 1.14.18.1). Catalysed by tyrosinase: TYR.
  3-(4-Hydroxyphenyl)pyruvate <=> 2-Hydroxy-3-(4-hydroxyphenyl)propenoate (R03342, EC 5.3.2.1). Catalysed by phenylpyruvate tautomerase: 138119355.
  4-Hydroxyphenylacetaldehyde <=> 4-Hydroxyphenylacetate. 4-Hydroxyphenylacetaldehyde + NAD+ + H2O <=> 4-Hydroxyphenylacetate + NADH + H+ (R02695, EC 1.2.1.5). Catalysed by aldehyde dehydrogenase (NAD(P)+): 138110738.
  4-Hydroxyphenylacetaldehyde <=> 4-Hydroxyphenylacetate. 4-Hydroxyphenylacetaldehyde + NADP+ + H2O <=> 4-Hydroxyphenylacetate + NADPH + H+ (R02697, EC 1.2.1.5). Catalysed by aldehyde dehydrogenase (NAD(P)+): 138110738.
  Mandelonitrile <=> Prunasin. Prunasin + H2O <=> Mandelonitrile + D-Glucose (R02558, EC 3.2.1.21). Catalysed by beta-glucosidase: 138121999.
  Prunasin <=> Amygdalin. Prunasin + D-Glucose <=> Amygdalin + H2O (R02985, EC 3.2.1.21). Catalysed by beta-glucosidase: 138121999.
  Quercetin <=> Isoquercitrin. Isoquercitrin + H2O <=> Quercetin + beta-D-Glucose (R13065, EC 3.2.1.21). Catalysed by beta-glucosidase: 138121999.
  4-Coumaryl alcohol <=> p-Hydroxyphenyl lignin (R04007, EC 1.11.1.7). Catalysed by peroxiredoxin 6: PRDX6 (138114377).
  Coniferyl alcohol <=> Guaiacyl lignin (R02596, EC 1.11.1.7). Catalysed by peroxiredoxin 6: PRDX6.
  Sinapyl alcohol <=> Syringyl lignin (R03919, EC 1.11.1.7). Catalysed by peroxiredoxin 6: PRDX6.
  cis-Aconitate <=> Itaconate. cis-Aconitate <=> Itaconate + CO2 (R02243, EC 4.1.1.6). Catalysed by aconitate decarboxylase: ACOD1 (138107472), 138110256.
  Citrate <=> beta-Citryl-L-glutamate. ATP + Citrate + L-Glutamate <=> ADP + Orthophosphate + beta-Citryl-L-glutamate (R10677, EC 6.3.1.17). Catalysed by beta-citrylglutamate/N-acetylaspartylglutamate synthase: RIMKLB (138111478).
  3-Phospho-D-glyceroyl phosphate <=> 2,3-Bisphospho-D-glycerate (R01662, EC 5.4.2.4). Catalysed by bisphosphoglycerate/phosphoglycerate mutase: BPGM.
  2,3-Bisphospho-D-glycerate <=> 3-Phospho-D-glycerate. 2,3-Bisphospho-D-glycerate + Protein histidine <=> 3-Phospho-D-glycerate + Protein N(tau)-phospho-L-histidine (R01516, EC 5.4.2.11). Catalysed by bisphosphoglycerate/phosphoglycerate mutase: BPGM.
  2,3-Bisphospho-D-glycerate <=> 2-Phospho-D-glycerate. 2,3-Bisphospho-D-glycerate + H2O <=> 2-Phospho-D-glycerate + Orthophosphate (R09532, EC 3.1.3.80). Catalysed by multiple inositol-polyphosphate phosphatase / 2,3-bisphosphoglycerate 3-phosphatase: MINPP1 (138112166).
  D-Ribulose 5-phosphate <=> D-Ribulose. ATP + D-Ribulose <=> ADP + D-Ribulose 5-phosphate (R01526, EC 2.7.1.47). Catalysed by D-ribulokinase: FGGY (138114284).
  GTP <=> GMP. GTP + H2O <=> GMP + Diphosphate (R00426, EC 3.6.1.9). Catalysed by ectonucleotide pyrophosphatase/phosphodiesterase family member 1/3: 138108305, ENPP3.
  GMP <=> GDP. GDP + H2O <=> GMP + Orthophosphate (R00328, EC 3.6.1.6). Catalysed by ectonucleoside triphosphate diphosphohydrolase 5/6: ENTPD6 (138107682), ENTPD5 (138111680); soluble calcium-activated nucleotidase 1: CANT1 (138120210); ectonucleoside triphosphate diphosphohydrolase 4: ENTPD4 (138121640).
  Guanosine 3'-diphosphate 5'-triphosphate <=> Guanosine 3',5'-bis(diphosphate). Guanosine 3'-diphosphate 5'-triphosphate + H2O <=> Guanosine 3',5'-bis(diphosphate) + Orthophosphate (R03409, EC 3.6.1.11). Catalysed by exopolyphosphatase: PRUNE1 (138098706).
  Guanosine 3',5'-bis(diphosphate) <=> GDP. Guanosine 3',5'-bis(diphosphate) + H2O <=> GDP + Diphosphate (R00336, EC 3.1.7.2). Catalysed by guanosine-3',5'-bis(diphosphate) 3'-pyrophosphohydrolase: HDDC3 (138116384).
  GDP <=> GTP. GTP + Pyruvate <=> GDP + Phosphoenolpyruvate (R00430, EC 2.7.1.40). Catalysed by pyruvate kinase: PKM.
  GTP <=> 3',5'-Cyclic GMP. GTP <=> 3',5'-Cyclic GMP + Diphosphate (R00434, EC 4.6.1.1, 4.6.1.2). Catalysed by adenylate cyclase 1: ADCY1 (138105765); adenylate cyclase 2: ADCY2 (138104843); adenylate cyclase 3: ADCY3 (138108780); adenylate cyclase 5: ADCY5 (138113143); adenylate cyclase 6: ADCY6 (138100075); adenylate cyclase 7: ADCY7 (138116968); adenylate cyclase 8: ADCY8 (138105472); adenylate cyclase 9: ADCY9 (138118890); guanylate cyclase soluble subunit alpha: GUCY1A1 (138109698), GUCY1A2 (138110015); guanylate cyclase soluble subunit beta: GUCY1B1 (138109699), 138114759; heat-stable enterotoxin receptor: GUCY2C (138103632); guanylate cyclase 2D/E: 138101474; guanylate cyclase 2F: GUCY2F (138111385); atrial natriuretic peptide receptor 1: NPR1 (138098562); atrial natriuretic peptide receptor 2: NPR2 (138103328), 138103877.
  3',5'-Cyclic GMP <=> GMP. 3',5'-Cyclic GMP + H2O <=> GMP (R01234, EC 3.1.4.17, 3.1.4.35). Catalysed by cGMP-inhibited 3',5'-cyclic phosphodiesterase B: PDE3B (138111300); dual 3',5'-cyclic-AMP and -GMP phosphodiesterase 11: PDE11A (138112929); calcium/calmodulin-dependent 3',5'-cyclic nucleotide phosphodiesterase: PDE1B (138099987), PDE1C (138106721), PDE1A (138113669); rod cGMP-specific 3',5'-cyclic phosphodiesterase subunit beta: PDE6B (138103153); cone cGMP-specific 3',5'-cyclic phosphodiesterase subunit alpha': PDE6C (138112835); retinal rod rhodopsin-sensitive cGMP 3',5'-cyclic phosphodiesterase subunit delta: PDE6D (138114754); retinal rod rhodopsin-sensitive cGMP 3',5'-cyclic phosphodiesterase subunit gamma: PDE6G (138119986); retinal cone rhodopsin-sensitive cGMP 3',5'-cyclic phosphodiesterase subunit gamma: PDE6H (138104692); high affinity cGMP-specific 3',5'-cyclic phosphodiesterase 9: PDE9A (138112392); cGMP-specific 3',5'-cyclic phosphodiesterase: PDE5A (138109340); cGMP-dependent 3',5'-cyclic phosphodiesterase: PDE2A (138114396); cAMP and cAMP-inhibited cGMP 3',5'-cyclic phosphodiesterase 10: PDE10A (138108051); cGMP-inhibited 3',5'-cyclic phosphodiesterase A: PDE3A (138104350).
  Guanine <=> GMP. GMP + Diphosphate <=> Guanine + 5-Phospho-alpha-D-ribose 1-diphosphate (R01229, EC 2.4.2.8). Catalysed by hypoxanthine phosphoribosyltransferase: HPRT1 (138110381).
  Xanthine <=> Xanthosine 5'-phosphate. Xanthosine 5'-phosphate + Diphosphate <=> Xanthine + 5-Phospho-alpha-D-ribose 1-diphosphate (R02142, EC 2.4.2.8). Catalysed by hypoxanthine phosphoribosyltransferase: HPRT1.
  Xanthosine 5'-phosphate <=> Xanthosine. Xanthosine 5'-phosphate + H2O <=> Xanthosine + Orthophosphate (R02719, EC 3.1.3.5). Catalysed by 5'-nucleotidase: NT5C1B, 138111359, NT5C2, NT5M, NT5C, 138121820, NT5C1A; 5'-nucleotidase: NT5E.
  Xanthosine <=> Xanthine. Xanthosine + Orthophosphate <=> Xanthine + alpha-D-Ribose 1-phosphate (R02297, EC 2.4.2.1). Catalysed by purine-nucleoside phosphorylase: PNP, 138117160.
  1,7-Dimethylxanthine <=> 1,7-Dimethyluric acid. 1,7-Dimethylxanthine + Oxygen + H2O <=> 1,7-Dimethyluric acid + Hydrogen peroxide (R07977, EC 1.17.3.2). Catalysed by xanthine dehydrogenase/oxidase: XDH.
  dGTP <=> dGMP. dGTP + H2O <=> dGMP + Diphosphate (R01855, EC 3.6.1.-). Catalysed by XTP/dITP diphosphohydrolase: ITPA (138113769).
  Deoxyguanosine <=> dGMP. ATP + Deoxyguanosine <=> ADP + dGMP (R01967, EC 2.7.1.113). Catalysed by deoxycitidine/deoxyadenosine/deoxyguanosine kinase: DCK (138109263), 138118112; deoxyguanosine kinase: DGUOK (138121791).
  Deoxyguanosine <=> dGMP. dGMP + H2O <=> Deoxyguanosine + Orthophosphate (R01968, EC 3.1.3.5, 3.1.3.89). Catalysed by 5'-nucleotidase: NT5C1B, 138111359, NT5C2, NT5M, NT5C, 138121820, NT5C1A; 5'-deoxynucleotidase: HDDC2 (138108331); 5'-nucleotidase: NT5E.

This pathway is Metabolic pathways - Aphelocoma coerulescens (scrub jay).
KEGG pathway acoe01100
